Shewanella_sp_S8_bc8_testmultiplegenomes (TheMEMOLab/SalmonMicrobialGenomeAtlas_SMGA): Exchange/demand reaction
Organism: Shewanella sp. S8
102 reactions.
The model file names no subsystems; reactions are grouped by the subsystem or pathway that their identifiers have in BiGG, VMH, KEGG or MetaCyc, so a group may be only a fragment of its pathway.

1. DM_atp_c_
   ATP + H2O => H+ + ADP + Phosphate  (cytosol)

Boundary reactions, cytosol, both ways: 4,5-dihydroxy-2,3-pentanedione; Biomass: total; PGPm1.

Boundary reactions, extracellular space, both ways: Acetate; Acetoacetate; N-Acetyl-D-glucosamine; Adenine; Adenosylcobalamin; D-Alanine; L-Alanine; S-Adenosyl-L-methionine; Arbutin; L-Arginine; L-Asparagine; Arsenite; L-Aspartate; Biotin; Butyrate (n-C4:0); Calcium; Cob(I)alamin; Cadmium; Choline; Citrate; CO2; Co2+; Copper; L-Cysteine; Cytidine; Deoxyadenosine; Deoxycytidine; Fe2+; Iron (Fe3+); Folate; Formate; D-Fructose; Fumarate; D-Galactose; Galactitol; D-Glucosamine; D-Glucose; L-Glutamine; L-Glutamate; Glycine; Glycine betaine; Guanosine; H+; Hydrogen; H2O; Hexadecanoate (n-C16:0); Mercury charged 2; L-Histidine; Hypoxanthine; L-Isoleucine; Inosine; Potassium; L-Lactate; L-Leucine; L-Lysine; L-Malate; Maltose; D-Mannose; Methanol; L-Methionine; Magnesium; D-Mannitol; Sodium; Nicotinate; Ammonium; O2; Octadecanoate (n-C18:0); Ornithine; Pb; L-Phenylalanine; Protoheme; Phosphate; pnto_R; Diphosphate; L-Proline; Putrescine; Pyridoxal; D-Ribose; Riboflavin; Salicin; D-Sorbitol; L-Serine; Sulfate; Spermidine; Succinate; Sucrose; Thiamin; L-Threonine; Thymidine; Trehalose; L-Tryptophan; Thiosulfate; Tetradecanoate (n-C14:0); L-Tyrosine; Uracil; Uridine; L-Valine; Zinc.